Pathway: Glycerophospholipid metabolism - Afipia carboxidovorans OM5 (Mississippi)
KEGG pathway oca00564
Organism: Afipia carboxidovorans OM5 (Mississippi) (Prokaryotes > Bacteria > Alphaproteobacteria > Afipia)
Derived from the reference map by orthology, which does not show that the pathway is active here.
Class: Metabolism > Lipid metabolism

## Phosphatidylcholine (PC) biosynthesis, PE => PC (module M00091, complete in this genome)
(1) Phosphatidylethanolamine => Phosphatidyl-N-methylethanolamine. S-Adenosyl-L-methionine + Phosphatidylethanolamine <=> S-Adenosyl-L-homocysteine + Phosphatidyl-N-methylethanolamine (R02056, EC 2.1.1.17). Catalysed by phosphatidylethanolamine/phosphatidyl-N-methylethanolamine N-methyltransferase: OCAR_4419, OCAR_5206, OCAR_5344.
(2) Phosphatidyl-N-methylethanolamine => Phosphatidyl-N-dimethylethanolamine. S-Adenosyl-L-methionine + Phosphatidyl-N-methylethanolamine <=> S-Adenosyl-L-homocysteine + Phosphatidyl-N-dimethylethanolamine (R03424, EC 2.1.1.71). Catalysed by phosphatidylethanolamine/phosphatidyl-N-methylethanolamine N-methyltransferase: OCAR_4419, OCAR_5206, OCAR_5344.
(3) Phosphatidyl-N-dimethylethanolamine => Phosphatidylcholine. S-Adenosyl-L-methionine + Phosphatidyl-N-dimethylethanolamine <=> S-Adenosyl-L-homocysteine + Phosphatidylcholine (R01320, EC 2.1.1.71). Catalysed by phosphatidylethanolamine/phosphatidyl-N-methylethanolamine N-methyltransferase: OCAR_4419, OCAR_5206, OCAR_5344.

## Phosphatidylethanolamine (PE) biosynthesis, PA => PS => PE (module M00093, complete in this genome)
(1) Phosphatidate => CDP-diacylglycerol. CTP + Phosphatidate <=> Diphosphate + CDP-diacylglycerol (R01799, EC 2.7.7.41). Catalysed by phosphatidate cytidylyltransferase: cdsA (OCAR_5960).
(2) CDP-diacylglycerol => Phosphatidylserine. CDP-diacylglycerol + L-Serine <=> CMP + Phosphatidylserine (R01800, EC 2.7.8.8). Catalysed by CDP-diacylglycerol---serine O-phosphatidyltransferase: OCAR_6511.
(3) Phosphatidylserine => Phosphatidylethanolamine. Phosphatidylserine <=> Phosphatidylethanolamine + CO2 (R02055, EC 4.1.1.65). Catalysed by phosphatidylserine decarboxylase: OCAR_6512.

## Further reactions
- sn-Glycerol 3-phosphate <=> Glycerone phosphate. sn-Glycerol 3-phosphate + NAD+ <=> Glycerone phosphate + NADH + H+ (R00842, EC 1.1.1.94). Catalysed by glycerol-3-phosphate dehydrogenase (NAD(P)+): OCAR_4328.
- 1-Acyl-sn-glycerol 3-phosphate => Phosphatidate. Phosphatidate + CoA <=> 1-Acyl-sn-glycerol 3-phosphate + Acyl-CoA (R02241, EC 2.3.1.51). Catalysed by 1-acyl-sn-glycerol-3-phosphate acyltransferase: OCAR_4769.
- sn-Glycerol 3-phosphate <=> Glycerone phosphate. sn-Glycerol 3-phosphate + NADP+ <=> Glycerone phosphate + NADPH + H+ (R00844, EC 1.1.1.94). Catalysed by glycerol-3-phosphate dehydrogenase (NAD(P)+): OCAR_4328.
- sn-Glycerol 3-phosphate <=> Glycerone phosphate. sn-Glycerol 3-phosphate + FAD <=> Glycerone phosphate + FADH2 (R00848, EC 1.1.5.3). Catalysed by glycerol-3-phosphate dehydrogenase: OCAR_6680.
- sn-Glycerol 3-phosphate => 1-Acyl-sn-glycerol 3-phosphate. Acyl phosphate + sn-Glycerol 3-phosphate <=> 1-Acyl-sn-glycerol 3-phosphate + Orthophosphate (R12241, EC 2.3.1.275). Catalysed by acyl phosphate:glycerol-3-phosphate acyltransferase: OCAR_5786.
- CDP-diacylglycerol => Phosphatidylglycerophosphate. CDP-diacylglycerol + sn-Glycerol 3-phosphate <=> CMP + Phosphatidylglycerophosphate (R01801, EC 2.7.8.5). Catalysed by CDP-diacylglycerol---glycerol-3-phosphate 3-phosphatidyltransferase: pgsA (OCAR_7212).
- CDP-diacylglycerol + Phosphatidylglycerol => Cardiolipin. Phosphatidylglycerol + CDP-diacylglycerol <=> Cardiolipin + CMP (R02030, EC 2.7.8.41). Catalysed by cardiolipin synthase (CMP-forming): OCAR_6341.
- CDP-diacylglycerol => Phosphatidylcholine. CDP-diacylglycerol + Choline <=> CMP + Phosphatidylcholine (R05794, EC 2.7.8.24). Catalysed by phosphatidylcholine synthase: OCAR_6201.

## Other genes on the map
- OCAR_4944: lysophospholipase [K01048; EC 3.1.1.5]

## Modules complete in this genome
- Phosphatidylcholine (PC) biosynthesis, PE => PC (M00091)
- Phosphatidylethanolamine (PE) biosynthesis, PA => PS => PE (M00093)
